Conversion of Succinate to Propanoate (SMP0667285)

Organism: Bacillus subtilis
Category: Metabolite Pathway / Metabolic
Propagated by homology from SMP0002070

Description:
The enzymes involved in the decarboxylation of succinate to propionate are encoded in the Escherichia coli operon. A CoA transferase reaction is catalyzed by YgfH with succinyl CoA and propionyl CoA donating and succinate and propionate accepting. Sbm, sleeping beauty mutase or methylmalonyl-CoA mutase, is an apoenzyme that is activated by binding of adenosylcobalamin. Sbm catalyzes the methylmalonyl CoA mutase reaction. The metabolic function if this pathway is still unknown.